Metabolic pathways - Dipodomys ordii (Ord's kangaroo rat) (part 2 of 14)
KEGG pathway dord01100
Organism: Dipodomys ordii (Ord's kangaroo rat) (Eukaryotes > Animals > Mammals > Rodents)
Projected from a reference pathway through KEGG orthologs, so not all of it need apply to this organism.

N-glycan precursor biosynthesis (module M00055, complete in this genome)
9) (GlcNAc)2 (Man)6 (PP-Dol)1 <=> (GlcNAc)2 (Man)7 (PP-Dol)1. Dolichyl phosphate D-mannose + G10595 <=> Dolichyl phosphate + G10596 (R06259, EC 2.4.1.259). Catalysed by alpha-1,2-mannosyltransferase: Alg9 (105980766).
10) (GlcNAc)2 (Man)7 (PP-Dol)1 <=> (GlcNAc)2 (Man)8 (PP-Dol)1. Dolichyl phosphate D-mannose + G10596 <=> Dolichyl phosphate + G10597 (R06260, EC 2.4.1.260). Catalysed by alpha-1,6-mannosyltransferase: Alg12 (105992753).
11) (GlcNAc)2 (Man)8 (PP-Dol)1 <=> (GlcNAc)2 (Man)9 (PP-Dol)1. Dolichyl phosphate D-mannose + G10597 <=> Dolichyl phosphate + G00007 (R06261, EC 2.4.1.261). Catalysed by alpha-1,2-mannosyltransferase: Alg9.
12) From the substrate of step 1: Dolichyl phosphate <=> Dolichyl beta-D-glucosyl phosphate. UDP-glucose + Dolichyl phosphate <=> UDP + Dolichyl beta-D-glucosyl phosphate (R01005, EC 2.4.1.117). Catalysed by dolichyl-phosphate beta-glucosyltransferase: Alg5 (105997155).
13) Dolichyl beta-D-glucosyl phosphate + (GlcNAc)2 (Man)9 (PP-Dol)1 <=> (Glc)1 (GlcNAc)2 (Man)9 (PP-Dol)1. Dolichyl D-glucosyl phosphate + G00007 <=> Dolichyl phosphate + G10598 (R06262, EC 2.4.1.267). Catalysed by alpha-1,3-glucosyltransferase: Alg6 (105988877).
14) (Glc)1 (GlcNAc)2 (Man)9 (PP-Dol)1 <=> (Glc)2 (GlcNAc)2 (Man)9 (PP-Dol)1. Dolichyl D-glucosyl phosphate + G10598 <=> Dolichyl phosphate + G10599 (R06263, EC 2.4.1.265). Catalysed by alpha-1,3-glucosyltransferase: Alg8 (105984104).
15) (Glc)2 (GlcNAc)2 (Man)9 (PP-Dol)1 <=> (Glc)3 (GlcNAc)2 (Man)9 (PP-Dol)1. Dolichyl D-glucosyl phosphate + G10599 <=> Dolichyl phosphate + G00008 (R06264, EC 2.4.1.256). Catalysed by alpha-1,2-glucosyltransferase: 105998696.

Citrate cycle (TCA cycle, Krebs cycle) (module M00009, complete in this genome)
1) Acetyl-CoA + Oxaloacetate <=> Citrate. Citrate + CoA <=> Acetyl-CoA + H2O + Oxaloacetate (R00351, EC 2.3.3.1). Catalysed by citrate synthase: Cs (105989630).
2) Citrate <=> Isocitrate. Citrate <=> cis-Aconitate + H2O (R01325, EC 4.2.1.3). Catalysed by aconitate hydratase: Aco2 (105992066), Aco1 (105993395). Then: Isocitrate <=> cis-Aconitate + H2O (R01900, EC 4.2.1.3). Catalysed by aconitate hydratase: Aco2, Aco1. Alternatively: Citrate <=> Isocitrate (R01324, EC 4.2.1.3). Catalysed by aconitate hydratase: Aco2, Aco1.
3) Isocitrate <=> 2-Oxoglutarate. Isocitrate + NADP+ <=> Oxalosuccinate + NADPH + H+ (R01899, EC 1.1.1.42). Catalysed by isocitrate dehydrogenase: Idh1 (105981220), Idh2 (105982469). Then: Oxalosuccinate <=> 2-Oxoglutarate + CO2 (R00268, EC 1.1.1.42). Catalysed by isocitrate dehydrogenase: Idh1, Idh2. Alternatively: Isocitrate + NADP+ <=> 2-Oxoglutarate + CO2 + NADPH + H+ (R00267, EC 1.1.1.42). Catalysed by isocitrate dehydrogenase: Idh1, Idh2. Alternatively: Isocitrate + NAD+ <=> 2-Oxoglutarate + CO2 + NADH + H+ (R00709, EC 1.1.1.41). Catalysed by isocitrate dehydrogenase (NAD+): Idh3b (105981647), 105988032, Idh3g (106000164).
4) 2-Oxoglutarate + Enzyme N6-(lipoyl)lysine => [Dihydrolipoyllysine-residue succinyltransferase] S-succinyldihydrolipoyllysine. 2-Oxoglutarate + Thiamin diphosphate <=> 3-Carboxy-1-hydroxypropyl-ThPP + CO2 (R00621, EC 1.2.4.2). Catalysed by 2-oxoglutarate dehydrogenase E1 component: Ogdh (105998289), Ogdhl (106001029). Then: 3-Carboxy-1-hydroxypropyl-ThPP + Enzyme N6-(lipoyl)lysine <=> [Dihydrolipoyllysine-residue succinyltransferase] S-succinyldihydrolipoyllysine + Thiamin diphosphate (R03316, EC 1.2.4.2). Catalysed by 2-oxoglutarate dehydrogenase E1 component: Ogdh, Ogdhl. Alternatively: 2-Oxoglutarate + Enzyme N6-(lipoyl)lysine <=> [Dihydrolipoyllysine-residue succinyltransferase] S-succinyldihydrolipoyllysine + CO2 (R01700, EC 1.2.4.2). Catalysed by 2-oxoglutarate dehydrogenase E1 component: Ogdh, Ogdhl.
5) [Dihydrolipoyllysine-residue succinyltransferase] S-succinyldihydrolipoyllysine => Succinyl-CoA + Enzyme N6-(dihydrolipoyl)lysine. Succinyl-CoA + Enzyme N6-(dihydrolipoyl)lysine <=> CoA + [Dihydrolipoyllysine-residue succinyltransferase] S-succinyldihydrolipoyllysine (R02570, EC 2.3.1.61). Catalysed by 2-oxoglutarate dehydrogenase E2 component (dihydrolipoamide succinyltransferase): Dlst (105985508).
6) Enzyme N6-(dihydrolipoyl)lysine <=> Enzyme N6-(lipoyl)lysine. Enzyme N6-(dihydrolipoyl)lysine + NAD+ <=> Enzyme N6-(lipoyl)lysine + NADH + H+ (R07618, EC 1.8.1.4). Catalysed by dihydrolipoyl dehydrogenase: Dld (105999644).
7) Succinyl-CoA <=> Succinate. GTP + Succinate + CoA <=> GDP + Orthophosphate + Succinyl-CoA (R00432, EC 6.2.1.4). Catalysed by succinyl-CoA synthetase alpha subunit: Suclg1 (106000223); succinyl-CoA synthetase beta subunit: Suclg2 (105981276), Sucla2 (105981383). Alternatively: ITP + Succinate + CoA <=> IDP + Orthophosphate + Succinyl-CoA (R00727, EC 6.2.1.4). Catalysed by succinyl-CoA synthetase alpha subunit: Suclg1; succinyl-CoA synthetase beta subunit: Suclg2, Sucla2.
8) Succinate <=> Fumarate. Quinone + Succinate <=> Hydroquinone + Fumarate (R02164, EC 1.3.5.1). Catalysed by succinate dehydrogenase (ubiquinone) flavoprotein subunit: Sdha (105983836); succinate dehydrogenase (ubiquinone) iron-sulfur subunit: Sdhb (105999999); succinate dehydrogenase (ubiquinone) cytochrome b560 subunit: Sdhc (105996544); succinate dehydrogenase (ubiquinone) membrane anchor subunit: Sdhd (105980779).
9) Fumarate <=> (S)-Malate. (S)-Malate <=> Fumarate + H2O (R01082, EC 4.2.1.2). Catalysed by fumarate hydratase, class II: Fh (105989670).
10) (S)-Malate <=> Oxaloacetate. (S)-Malate + NAD+ <=> Oxaloacetate + NADH + H+ (R00342, EC 1.1.1.37). Catalysed by malate dehydrogenase: Mdh1 (105990196); malate dehydrogenase: Mdh2 (105997386).

Pentose phosphate pathway (Pentose phosphate cycle) (module M00004, complete in this genome)
1) beta-D-Glucose 6-phosphate <=> D-Glucono-1,5-lactone 6-phosphate. beta-D-Glucose 6-phosphate + NADP+ <=> D-Glucono-1,5-lactone 6-phosphate + NADPH + H+ (R02736, EC 1.1.1.363, 1.1.1.49). Catalysed by glucose-6-phosphate 1-dehydrogenase: 106000104, G6pd (106000154); hexose-6-phosphate dehydrogenase: H6pd (106000645). Alternatively: beta-D-Glucose 6-phosphate + NAD+ <=> D-Glucono-1,5-lactone 6-phosphate + NADH + H+ (R10907, EC 1.1.1.363). Catalysed by glucose-6-phosphate 1-dehydrogenase: 106000104, G6pd.
2) D-Glucono-1,5-lactone 6-phosphate <=> 6-Phospho-D-gluconate. D-Glucono-1,5-lactone 6-phosphate + H2O <=> 6-Phospho-D-gluconate (R02035, EC 3.1.1.31). Catalysed by 6-phosphogluconolactonase: Pgls (105994710); hexose-6-phosphate dehydrogenase: H6pd.
3) 6-Phospho-D-gluconate <=> D-Ribulose 5-phosphate. 6-Phospho-D-gluconate + NADP+ <=> D-Ribulose 5-phosphate + CO2 + NADPH + H+ (R01528, EC 1.1.1.44). Catalysed by 6-phosphogluconate dehydrogenase: Pgd (106000063). Alternatively: 6-Phospho-D-gluconate + NAD+ <=> D-Ribulose 5-phosphate + CO2 + NADH + H+ (R10221, EC 1.1.1.343). Catalysed by 6-phosphogluconate dehydrogenase: Pgd.
4) D-Ribulose 5-phosphate <=> D-Xylulose 5-phosphate (R01529, EC 5.1.3.1). Catalysed by ribulose-phosphate 3-epimerase: Rpe (105980324).
5) From the product of step 3: D-Ribulose 5-phosphate <=> D-Ribose 5-phosphate. D-Ribose 5-phosphate <=> D-Ribulose 5-phosphate (R01056, EC 5.3.1.6). Catalysed by ribose 5-phosphate isomerase A: Rpia (106000257).
6) D-Ribose 5-phosphate + D-Xylulose 5-phosphate <=> Sedoheptulose 7-phosphate + D-Glyceraldehyde 3-phosphate. Sedoheptulose 7-phosphate + D-Glyceraldehyde 3-phosphate <=> D-Ribose 5-phosphate + D-Xylulose 5-phosphate (R01641, EC 2.2.1.1). Catalysed by transketolase: Tktl2 (105991037), Tkt (105996604), Tktl1 (106000111).
7) Sedoheptulose 7-phosphate + D-Glyceraldehyde 3-phosphate <=> D-Erythrose 4-phosphate + D-Fructose 6-phosphate (R08575, EC 2.2.1.2). Catalysed by transaldolase: Taldo1 (105998577).
8) D-Erythrose 4-phosphate + D-Xylulose 5-phosphate <=> D-Fructose 6-phosphate + D-Glyceraldehyde 3-phosphate. D-Fructose 6-phosphate + D-Glyceraldehyde 3-phosphate <=> D-Erythrose 4-phosphate + D-Xylulose 5-phosphate (R01067, EC 2.2.1.1). Catalysed by transketolase: Tktl2, Tkt, Tktl1.
9) D-Fructose 6-phosphate <=> alpha-D-Glucose 6-phosphate. alpha-D-Glucose 6-phosphate <=> D-Fructose 6-phosphate (R13199, EC 5.3.1.9). Catalysed by glucose-6-phosphate isomerase: Gpi (105993155).
10) alpha-D-Glucose 6-phosphate <=> beta-D-Glucose 6-phosphate (R02739, EC 5.3.1.9). Catalysed by glucose-6-phosphate isomerase: Gpi.

Glycolysis (Embden-Meyerhof pathway), glucose => pyruvate (module M00001, complete in this genome)
1) alpha-D-Glucose <=> alpha-D-Glucose 6-phosphate. ATP + alpha-D-Glucose <=> ADP + alpha-D-Glucose 6-phosphate (R01786, EC 2.7.1.1, 2.7.1.2). Catalysed by hexokinase: Hk3 (105985481), Hkdc1 (105986246), Hk1 (105986324), Hk2 (105999561); glucokinase: Gck (105998283). Alternatively: alpha-D-Glucose + ADP <=> alpha-D-Glucose 6-phosphate + AMP (R09085, EC 2.7.1.147). Catalysed by ADP-dependent glucokinase: Adpgk (105982458).
2) alpha-D-Glucose 6-phosphate <=> D-Fructose 6-phosphate. Reaction R13199 (Gpi), as in step 9 of module M00004.
3) D-Fructose 6-phosphate <=> D-Fructose 1,6-bisphosphate. ATP + D-Fructose 6-phosphate <=> ADP + D-Fructose 1,6-bisphosphate (R00756, EC 2.7.1.11). Catalysed by 6-phosphofructokinase 1: Pfkp (105980514), Pfkm (105987540), Pfkl (105993995).
4) D-Fructose 1,6-bisphosphate <=> Glycerone phosphate + D-Glyceraldehyde 3-phosphate (R01068, EC 4.1.2.13). Catalysed by fructose-bisphosphate aldolase, class I: Aldoa (105982145), Aldoc (105985724), Aldob (105990811).
5) Glycerone phosphate <=> D-Glyceraldehyde 3-phosphate. D-Glyceraldehyde 3-phosphate <=> Glycerone phosphate (R01015, EC 5.3.1.1). Catalysed by triosephosphate isomerase (TIM): Tpi1 (105991082).
6) D-Glyceraldehyde 3-phosphate <=> 3-Phospho-D-glyceroyl phosphate. D-Glyceraldehyde 3-phosphate + Orthophosphate + NAD+ <=> 3-Phospho-D-glyceroyl phosphate + NADH + H+ (R01061, EC 1.2.1.12). Catalysed by glyceraldehyde 3-phosphate dehydrogenase (phosphorylating): Gapdh (105991031); glyceraldehyde-3-phosphate dehydrogenase (phosphorylating), spermatogenic: Gapdhs (105993101).
7) 3-Phospho-D-glyceroyl phosphate <=> 3-Phospho-D-glycerate. ATP + 3-Phospho-D-glycerate <=> ADP + 3-Phospho-D-glyceroyl phosphate (R01512, EC 2.7.2.3). Catalysed by phosphoglycerate kinase: Pgk2 (105987781), Pgk1 (105995238).
8) 3-Phospho-D-glycerate <=> 2-Phospho-D-glycerate. 2-Phospho-D-glycerate <=> 3-Phospho-D-glycerate (R01518, EC 5.4.2.11). Catalysed by 2,3-bisphosphoglycerate-dependent phosphoglycerate mutase: Pgam1 (105986732), Pgam2 (105998307); bisphosphoglycerate/phosphoglycerate mutase: Bpgm (105989600).
9) 2-Phospho-D-glycerate <=> Phosphoenolpyruvate. 2-Phospho-D-glycerate <=> Phosphoenolpyruvate + H2O (R00658, EC 4.2.1.11). Catalysed by enolase 1/2/3: Eno3 (105983300), Eno2 (105991078), Eno1 (105999295); enolase 4: Eno4 (105986664).
10) Phosphoenolpyruvate <=> Pyruvate. ATP + Pyruvate <=> ADP + Phosphoenolpyruvate (R00200, EC 2.7.1.40). Catalysed by pyruvate kinase: Pkm (105982463); pyruvate kinase isozymes R/L: Pklr (105984991).

O-glycan biosynthesis, mannose type (core M3) (module M00872, complete in this genome)
1) Dolichyl phosphate D-mannose + [Protein]-L-serine <=> (Man)1 (Ser/Thr)1. Dolichyl phosphate D-mannose + [Protein]-L-serine <=> Dolichyl phosphate + G13027 (R07620, EC 2.4.1.109). Catalysed by dolichyl-phosphate-mannose-protein mannosyltransferase: Pomt2 (105986521), Pomt1 (105989406).
2) (Man)1 (Ser/Thr)1 <=> (GlcNAc)1 (Man)1 (Ser/Thr)1. UDP-N-acetyl-D-glucosamine + G13027 <=> UDP + G13087 (R11407, EC 2.4.1.312). Catalysed by protein O-mannose beta-1,4-N-acetylglucosaminyltransferase: Pomgnt2 (105996217).
3) (GlcNAc)1 (Man)1 (Ser/Thr)1 <=> O-mannose core M3. G13087 + UDP-N-acetyl-D-galactosamine <=> O-mannose core M3 + UDP (R12292, EC 2.4.1.313). Catalysed by beta-1,3-N-acetylgalactosaminyltransferase 2: B3galnt2 (105984384).
4) O-mannose core M3 <=> Phospho-core M3. O-mannose core M3 + ATP <=> Phospho-core M3 + ADP (R12293, EC 2.7.1.183). Catalysed by glycoprotein-mannosyl O6-kinase: Pomk (106002029).
5) New starting compound: CTP + D-Ribitol 5-phosphate <=> CDP-ribitol. CTP + D-Ribitol 5-phosphate <=> Diphosphate + CDP-ribitol (R02921, EC 2.7.7.40). Catalysed by D-ribitol-5-phosphate cytidylyltransferase: Crppa (105991380).
6) CDP-ribitol + Phospho-core M3 <=> (GalNAc)1 (GlcNAc)1 (Man)1 (Rib-ol)1 (P)2 (Ser/Thr)1. Phospho-core M3 + CDP-ribitol <=> G13093 + CMP (R12294, EC 2.7.8.-). Catalysed by fukutin: Fktn (105990776).
7) (GalNAc)1 (GlcNAc)1 (Man)1 (Rib-ol)1 (P)2 (Ser/Thr)1 <=> (GalNAc)1 (GlcNAc)1 (Man)1 (Rib-ol)2 (P)3 (Ser/Thr)1. G13093 + CDP-ribitol <=> G13094 + CMP (R12295, EC 2.7.8.-). Catalysed by fukutin-related protein: Fkrp (105997981).
8) (GalNAc)1 (GlcNAc)1 (Man)1 (Rib-ol)2 (P)3 (Ser/Thr)1 <=> (GalNAc)1 (GlcNAc)1 (Man)1 (Rib-ol)2 (Xyl)1 (P)3 (Ser/Thr)1. UDP-D-xylose + G13094 <=> UDP + G13095 (R12244, EC 2.4.2.61). Catalysed by alpha-dystroglycan beta1,4-xylosyltransferase: Rxylt1 (105990711).
9) (GalNAc)1 (GlcNAc)1 (Man)1 (Rib-ol)2 (Xyl)1 (P)3 (Ser/Thr)1 <=> (GalNAc)1 (GlcA)1 (GlcNAc)1 (Man)1 (Rib-ol)2 (Xyl)1 (P)3 (Ser/Thr)1. G13095 + UDP-D-glucuronate <=> G13096 + UDP (R12296, EC 2.4.1.-). Catalysed by beta-1,4-glucuronyltransferase 1: B4gat1 (105989120).
10) (GalNAc)1 (GlcA)1 (GlcNAc)1 (Man)1 (Rib-ol)2 (Xyl)1 (P)3 (Ser/Thr)1 <=> (GalNAc)1 (GlcA)1 (GlcNAc)1 (Man)1 (Rib-ol)2 (Xyl)2 (P)3 (Ser/Thr)1. G13096 + UDP-D-xylose <=> G13097 + UDP (R12297, EC 2.4.2.-). Catalysed by glycosyltransferase-like protein LARGE: Large1 (105992087), Large2 (105996028).
11) (GalNAc)1 (GlcA)1 (GlcNAc)1 (Man)1 (Rib-ol)2 (Xyl)2 (P)3 (Ser/Thr)1 <=> (GalNAc)1 (GlcA)2 (GlcNAc)1 (Man)1 (Rib-ol)2 (Xyl)2 (P)3 (Ser/Thr)1. G13097 + UDP-D-glucuronate <=> G13098 + UDP (R12298, EC 2.4.1.-). Catalysed by glycosyltransferase-like protein LARGE: Large1, Large2.

De novo purine biosynthesis, PRPP + glutamine => IMP (module M00048, complete in this genome)
1) 5-Phospho-alpha-D-ribose 1-diphosphate + L-Glutamine <=> 5-Phosphoribosylamine. 5-Phosphoribosylamine + Diphosphate + L-Glutamate <=> L-Glutamine + 5-Phospho-alpha-D-ribose 1-diphosphate + H2O (R01072, EC 2.4.2.14). Catalysed by amidophosphoribosyltransferase: Ppat (105980193).
2) 5-Phosphoribosylamine <=> 5'-Phosphoribosylglycinamide. ATP + 5-Phosphoribosylamine + Glycine <=> ADP + Orthophosphate + 5'-Phosphoribosylglycinamide (R04144, EC 6.3.4.13). Catalysed by phosphoribosylamine--glycine ligase / phosphoribosylglycinamide formyltransferase / phosphoribosylformylglycinamidine cyclo-ligase: Gart (105994021).
3) 5'-Phosphoribosylglycinamide <=> 5'-Phosphoribosyl-N-formylglycinamide. 10-Formyltetrahydrofolate + 5'-Phosphoribosylglycinamide <=> Tetrahydrofolate + 5'-Phosphoribosyl-N-formylglycinamide (R04325, EC 2.1.2.2). Catalysed by phosphoribosylamine--glycine ligase / phosphoribosylglycinamide formyltransferase / phosphoribosylformylglycinamidine cyclo-ligase: Gart.
4) 5'-Phosphoribosyl-N-formylglycinamide <=> 2-(Formamido)-N1-(5'-phosphoribosyl)acetamidine. ATP + 5'-Phosphoribosyl-N-formylglycinamide + L-Glutamine + H2O <=> ADP + Orthophosphate + 2-(Formamido)-N1-(5'-phosphoribosyl)acetamidine + L-Glutamate (R04463, EC 6.3.5.3). Catalysed by phosphoribosylformylglycinamidine synthase: Pfas (105983279).
5) 2-(Formamido)-N1-(5'-phosphoribosyl)acetamidine <=> Aminoimidazole ribotide. ATP + 2-(Formamido)-N1-(5'-phosphoribosyl)acetamidine <=> ADP + Orthophosphate + Aminoimidazole ribotide (R04208, EC 6.3.3.1). Catalysed by phosphoribosylamine--glycine ligase / phosphoribosylglycinamide formyltransferase / phosphoribosylformylglycinamidine cyclo-ligase: Gart.
6) Aminoimidazole ribotide <=> 5-Carboxyamino-1-(5-phospho-D-ribosyl)imidazole. Reaction R07404. No gene is listed for this step.
7) 5-Carboxyamino-1-(5-phospho-D-ribosyl)imidazole <=> 1-(5-Phospho-D-ribosyl)-5-amino-4-imidazolecarboxylate. Reaction R07405. No gene is listed for this step.
  Alternative to steps 6-7: Aminoimidazole ribotide <=> 1-(5-Phospho-D-ribosyl)-5-amino-4-imidazolecarboxylate. 1-(5-Phospho-D-ribosyl)-5-amino-4-imidazolecarboxylate <=> Aminoimidazole ribotide + CO2 (R04209, EC 4.1.1.21). Catalysed by phosphoribosylaminoimidazole carboxylase / phosphoribosylaminoimidazole-succinocarboxamide synthase: Paics (105980289).
8) 1-(5-Phospho-D-ribosyl)-5-amino-4-imidazolecarboxylate <=> 1-(5'-Phosphoribosyl)-5-amino-4-(N-succinocarboxamide)-imidazole. ATP + 1-(5-Phospho-D-ribosyl)-5-amino-4-imidazolecarboxylate + L-Aspartate <=> ADP + Orthophosphate + 1-(5'-Phosphoribosyl)-5-amino-4-(N-succinocarboxamide)-imidazole (R04591, EC 6.3.2.6). Catalysed by phosphoribosylaminoimidazole carboxylase / phosphoribosylaminoimidazole-succinocarboxamide synthase: Paics.
9) 1-(5'-Phosphoribosyl)-5-amino-4-(N-succinocarboxamide)-imidazole <=> 1-(5'-Phosphoribosyl)-5-amino-4-imidazolecarboxamide. 1-(5'-Phosphoribosyl)-5-amino-4-(N-succinocarboxamide)-imidazole <=> Fumarate + 1-(5'-Phosphoribosyl)-5-amino-4-imidazolecarboxamide (R04559, EC 4.3.2.2). Catalysed by adenylosuccinate lyase: Adsl (105992093).
10) 1-(5'-Phosphoribosyl)-5-amino-4-imidazolecarboxamide <=> 1-(5'-Phosphoribosyl)-5-formamido-4-imidazolecarboxamide. 10-Formyltetrahydrofolate + 1-(5'-Phosphoribosyl)-5-amino-4-imidazolecarboxamide <=> Tetrahydrofolate + 1-(5'-Phosphoribosyl)-5-formamido-4-imidazolecarboxamide (R04560, EC 2.1.2.3). Catalysed by phosphoribosylaminoimidazolecarboxamide formyltransferase / IMP cyclohydrolase: Atic (105982173).
11) 1-(5'-Phosphoribosyl)-5-formamido-4-imidazolecarboxamide <=> IMP. IMP + H2O <=> 1-(5'-Phosphoribosyl)-5-formamido-4-imidazolecarboxamide (R01127, EC 3.5.4.10). Catalysed by phosphoribosylaminoimidazolecarboxamide formyltransferase / IMP cyclohydrolase: Atic.

Lysine degradation, lysine => saccharopine => acetoacetyl-CoA (module M00032, complete in this genome)
1) L-Lysine <=> N6-(L-1,3-Dicarboxypropyl)-L-lysine. N6-(L-1,3-Dicarboxypropyl)-L-lysine + NADP+ + H2O <=> L-Lysine + 2-Oxoglutarate + NADPH + H+ (R00716, EC 1.5.1.8). Catalysed by alpha-aminoadipic semialdehyde synthase: Aass (105988398).
2) N6-(L-1,3-Dicarboxypropyl)-L-lysine <=> L-2-Aminoadipate 6-semialdehyde. N6-(L-1,3-Dicarboxypropyl)-L-lysine + NAD+ + H2O <=> L-Glutamate + L-2-Aminoadipate 6-semialdehyde + NADH + H+ (R02313, EC 1.5.1.9). Catalysed by alpha-aminoadipic semialdehyde synthase: Aass.
3) L-2-Aminoadipate 6-semialdehyde <=> L-2-Aminoadipate. L-2-Aminoadipate 6-semialdehyde + NAD+ + H2O <=> L-2-Aminoadipate + NADH + H+ (R03102, EC 1.2.1.31). Catalysed by aldehyde dehydrogenase family 7 member A1: Aldh7a1 (105985276). Alternatively: L-2-Aminoadipate 6-semialdehyde + NADP+ + H2O <=> L-2-Aminoadipate + NADPH + H+ (R03103, EC 1.2.1.31). Catalysed by aldehyde dehydrogenase family 7 member A1: Aldh7a1.
4) L-2-Aminoadipate <=> 2-Oxoadipate. L-2-Aminoadipate + 2-Oxoglutarate <=> 2-Oxoadipate + L-Glutamate (R01939, EC 2.6.1.39). Catalysed by kynurenine/2-aminoadipate aminotransferase: Aadat (105992975).
5) 2-Oxoadipate + Enzyme N6-(lipoyl)lysine => [Dihydrolipoyllysine-residue succinyltransferase] S-glutaryldihydrolipoyllysine. 2-Oxoadipate + Enzyme N6-(lipoyl)lysine <=> [Dihydrolipoyllysine-residue succinyltransferase] S-glutaryldihydrolipoyllysine + CO2 (R01940, EC 1.2.4.-). Catalysed by 2-oxoadipate dehydrogenase E1 component: Dhtkd1 (105984544). Alternatively: 2-Oxoadipate + Thiamin diphosphate <=> 4-Carboxy-1-hydroxybutyryl-ThPP + CO2 (R13166, EC 1.2.4.-). Catalysed by 2-oxoadipate dehydrogenase E1 component: Dhtkd1. Then: 4-Carboxy-1-hydroxybutyryl-ThPP + Enzyme N6-(lipoyl)lysine <=> [Dihydrolipoyllysine-residue succinyltransferase] S-glutaryldihydrolipoyllysine + Thiamin diphosphate (R13167, EC 1.2.4.-). Catalysed by 2-oxoadipate dehydrogenase E1 component: Dhtkd1.
6) [Dihydrolipoyllysine-residue succinyltransferase] S-glutaryldihydrolipoyllysine => Glutaryl-CoA. Glutaryl-CoA + Enzyme N6-(dihydrolipoyl)lysine <=> CoA + [Dihydrolipoyllysine-residue succinyltransferase] S-glutaryldihydrolipoyllysine (R02571, EC 2.3.1.61). Catalysed by 2-oxoglutarate dehydrogenase E2 component (dihydrolipoamide succinyltransferase): Dlst.
  Alternative to steps 5-6: 2-Oxoadipate <=> Glutaryl-CoA. 2-Oxoadipate + CoA + NAD+ <=> Glutaryl-CoA + CO2 + NADH + H+ (R01933, EC 1.2.1.-). Catalysed by dihydrolipoyl dehydrogenase: Dld; 2-oxoglutarate dehydrogenase E2 component (dihydrolipoamide succinyltransferase): Dlst; 2-oxoadipate dehydrogenase E1 component: Dhtkd1.
7) New starting compound: Enzyme N6-(dihydrolipoyl)lysine <=> Enzyme N6-(lipoyl)lysine. Reaction R07618 (Dld), as in step 6 of module M00009.
8) From the product of step 6: Glutaryl-CoA <=> Crotonoyl-CoA. Glutaryl-CoA + Electron-transferring flavoprotein <=> Crotonoyl-CoA + Reduced electron-transferring flavoprotein + CO2 (R02488, EC 1.3.8.6). Catalysed by glutaryl-CoA dehydrogenase: Gcdh (105999275).
9) Crotonoyl-CoA <=> (S)-3-Hydroxybutanoyl-CoA. Reaction R03026 (Echs1, 105999704, 105999705, Hadha), as in step 26 of module M00087.
10) (S)-3-Hydroxybutanoyl-CoA <=> Acetoacetyl-CoA. Reaction R01975 (Hadh, 105999704, 105999705), as in step 27 of module M00087.

Methionine salvage pathway (module M00034, complete in this genome)
1) L-Methionine <=> S-Adenosyl-L-methionine. Orthophosphate + Diphosphate + S-Adenosyl-L-methionine <=> ATP + L-Methionine + H2O (R00177, EC 2.5.1.6). Catalysed by S-adenosylmethionine synthetase: Mat2b (105994979), Mat1a (105997598), Mat2a (106000217).
2) S-Adenosyl-L-methionine <=> S-Adenosylmethioninamine. S-Adenosyl-L-methionine + H+ <=> S-Adenosylmethioninamine + CO2 (R00178, EC 4.1.1.50). Catalysed by S-adenosylmethionine decarboxylase: 106002465.
3) S-Adenosylmethioninamine <=> 5'-Methylthioadenosine. S-Adenosylmethioninamine + Putrescine <=> 5'-Methylthioadenosine + Spermidine (R01920, EC 2.5.1.16). Catalysed by spermidine synthase: Srm (105997393).
4) 5'-Methylthioadenosine <=> 5-Methylthio-D-ribose. Reaction R01401. No gene is listed for this step.
5) 5-Methylthio-D-ribose <=> S-Methyl-5-thio-D-ribose 1-phosphate. Reaction R04143. No gene is listed for this step.
  Alternative to steps 4-5: 5'-Methylthioadenosine <=> S-Methyl-5-thio-D-ribose 1-phosphate. 5'-Methylthioadenosine + Orthophosphate <=> Adenine + S-Methyl-5-thio-D-ribose 1-phosphate (R01402, EC 2.4.2.28). Catalysed by 5'-methylthioadenosine phosphorylase: Mtap (105988980); purine-nucleoside/S-methyl-5'-thioadenosine phosphorylase / adenosine deaminase: Lacc1 (105982025).
6) S-Methyl-5-thio-D-ribose 1-phosphate <=> S-Methyl-5-thio-D-ribulose 1-phosphate (R04420, EC 5.3.1.23). Catalysed by methylthioribose-1-phosphate isomerase: Mri1 (105999244).
7) S-Methyl-5-thio-D-ribulose 1-phosphate <=> 2,3-Diketo-5-methylthiopentyl-1-phosphate. S-Methyl-5-thio-D-ribulose 1-phosphate <=> 2,3-Diketo-5-methylthiopentyl-1-phosphate + H2O (R07392, EC 4.2.1.109). Catalysed by methylthioribulose-1-phosphate dehydratase: Apip (105988071).
8) 2,3-Diketo-5-methylthiopentyl-1-phosphate <=> 2-Hydroxy-3-keto-5-methylthiopentenyl-1-phosphate. Reaction R07393. No gene is listed for this step.
9) 2-Hydroxy-3-keto-5-methylthiopentenyl-1-phosphate <=> 1,2-Dihydroxy-5-(methylthio)pent-1-en-3-one. Reaction R07394. No gene is listed for this step.
  Alternative to steps 8-9: 2,3-Diketo-5-methylthiopentyl-1-phosphate <=> 1,2-Dihydroxy-5-(methylthio)pent-1-en-3-one. 2,3-Diketo-5-methylthiopentyl-1-phosphate + H2O <=> 1,2-Dihydroxy-5-(methylthio)pent-1-en-3-one + Orthophosphate (R07395, EC 3.1.3.77). Catalysed by enolase-phosphatase E1: Enoph1 (105988483).
10) 1,2-Dihydroxy-5-(methylthio)pent-1-en-3-one <=> 4-Methylthio-2-oxobutanoic acid. 1,2-Dihydroxy-5-(methylthio)pent-1-en-3-one + Oxygen <=> 4-Methylthio-2-oxobutanoic acid + Formate (R07364, EC 1.13.11.54). Catalysed by 1,2-dihydroxy-3-keto-5-methylthiopentene dioxygenase: Adi1 (105995180).
11) 4-Methylthio-2-oxobutanoic acid <=> L-Methionine. 4-Methylthio-2-oxobutanoic acid + L-Glutamate <=> L-Methionine + 2-Oxoglutarate (R07396, EC 2.6.1.5). Catalysed by tyrosine aminotransferase: Tat (105983043).

Leucine degradation, leucine => acetoacetate + acetyl-CoA (module M00036, complete in this genome)
1) L-Leucine <=> 4-Methyl-2-oxopentanoate. L-Leucine + 2-Oxoglutarate <=> 4-Methyl-2-oxopentanoate + L-Glutamate (R01090, EC 2.6.1.42). Catalysed by branched-chain amino acid aminotransferase: Bcat1 (105992254), Bcat2 (105994394).
2) 4-Methyl-2-oxopentanoate + Enzyme N6-(lipoyl)lysine => [Dihydrolipoyllysine-residue (2-methylpropanoyl)transferase] S-(3-methylbutanoyl)dihydrolipoyllysine. 4-Methyl-2-oxopentanoate + Thiamin diphosphate <=> 3-Methyl-1-hydroxybutyl-ThPP + CO2 (R07601, EC 1.2.4.4). Catalysed by 2-oxoisovalerate dehydrogenase E1 component subunit alpha: Bckdha (106000908); 2-oxoisovalerate dehydrogenase E1 component subunit beta: Bckdhb (105997749). Then: 3-Methyl-1-hydroxybutyl-ThPP + Enzyme N6-(lipoyl)lysine <=> [Dihydrolipoyllysine-residue (2-methylpropanoyl)transferase] S-(3-methylbutanoyl)dihydrolipoyllysine + Thiamin diphosphate (R07602, EC 1.2.4.4). Catalysed by 2-oxoisovalerate dehydrogenase E1 component subunit alpha: Bckdha; 2-oxoisovalerate dehydrogenase E1 component subunit beta: Bckdhb.
3) [Dihydrolipoyllysine-residue (2-methylpropanoyl)transferase] S-(3-methylbutanoyl)dihydrolipoyllysine <=> 3-Methylbutanoyl-CoA + Enzyme N6-(dihydrolipoyl)lysine. 3-Methylbutanoyl-CoA + Enzyme N6-(dihydrolipoyl)lysine <=> CoA + [Dihydrolipoyllysine-residue (2-methylpropanoyl)transferase] S-(3-methylbutanoyl)dihydrolipoyllysine (R04097, EC 2.3.1.168). Catalysed by 2-oxoisovalerate dehydrogenase E2 component (dihydrolipoyl transacylase): Dbt (105997096).
4) Enzyme N6-(dihydrolipoyl)lysine <=> Enzyme N6-(lipoyl)lysine. Reaction R07618 (Dld), as in step 6 of module M00009.
5) From the product of step 3: 3-Methylbutanoyl-CoA <=> 3-Methylcrotonyl-CoA. 3-Methylbutanoyl-CoA + FAD <=> 3-Methylcrotonyl-CoA + FADH2 (R04095, EC 1.3.8.4, 1.3.8.7). Catalysed by acyl-CoA dehydrogenase: Acadm; isovaleryl-CoA dehydrogenase: Ivd (105981172).
6) 3-Methylcrotonyl-CoA <=> 3-Methylglutaconyl-CoA. ATP + 3-Methylcrotonyl-CoA + HCO3- <=> ADP + Orthophosphate + 3-Methylglutaconyl-CoA (R04138, EC 6.4.1.4). Catalysed by 3-methylcrotonyl-CoA carboxylase alpha subunit: Mccc1 (105998344); 3-methylcrotonyl-CoA carboxylase beta subunit: Mccc2 (105985382).
7) 3-Methylglutaconyl-CoA <=> (S)-3-Hydroxy-3-methylglutaryl-CoA. (S)-3-Hydroxy-3-methylglutaryl-CoA <=> 3-Methylglutaconyl-CoA + H2O (R02085, EC 4.2.1.18). Catalysed by methylglutaconyl-CoA hydratase: Auh (105993230).
8) (S)-3-Hydroxy-3-methylglutaryl-CoA <=> Acetoacetate. (S)-3-Hydroxy-3-methylglutaryl-CoA <=> Acetyl-CoA + Acetoacetate (R01360, EC 4.1.3.4). Catalysed by hydroxymethylglutaryl-CoA lyase: Hmgcll1 (105987701), Hmgcl (105998980).

GPI-anchor biosynthesis, core oligosaccharide (module M00065, complete in this genome)
1) 1-Phosphatidyl-D-myo-inositol <=> (GlcNAc)1 (Ino-P)1. UDP-N-acetyl-D-glucosamine + 1-Phosphatidyl-D-myo-inositol <=> UDP + G00143 (R05916, EC 2.4.1.198). Catalysed by phosphatidylinositol N-acetylglucosaminyltransferase subunit A: Piga (105997667); phosphatidylinositol N-acetylglucosaminyltransferase subunit H: Pigh (105984350); phosphatidylinositol N-acetylglucosaminyltransferase subunit C: Pigc (105985171); phosphatidylinositol N-acetylglucosaminyltransferase subunit Q: Pigq (105982116); phosphatidylinositol N-acetylglucosaminyltransferase subunit P: Pigp (105994054); dolichol phosphate-mannose biosynthesis regulatory protein: Dpm2 (105989343); phosphatidylinositol N-acetylglucosaminyltransferase subunit Y: Pigy (105995890).
2) (GlcNAc)1 (Ino-P)1 <=> (GlcN)1 (Ino-P)1. G00143 + H2O <=> G00144 + Acetate (R05917, EC 3.5.1.89). Catalysed by N-acetylglucosaminylphosphatidylinositol deacetylase: Pigl (105985722).
3) (GlcN)1 (Ino-P)1 <=> (GlcN)1 (Ino(acyl)-P)1. G00144 + Palmitoyl-CoA <=> G00145 + CoA (R05918, EC 2.3.-.-). Catalysed by glucosaminylphosphatidylinositol acyltransferase: Pigw (105983335).
4) (GlcN)1 (Ino(acyl)-P)1 <=> (GlcN)1 (Ino(acyl)-P)1 (Man)1. Dolichyl phosphate D-mannose + G00145 <=> Dolichyl phosphate + G00146 (R05919, EC 2.4.1.-). Catalysed by GPI mannosyltransferase 1 subunit M: Pigm (105996444); GPI mannosyltransferase 1 subunit X: Pigx (105987888).
5) (GlcN)1 (Ino(acyl)-P)1 (Man)1 <=> (GlcN)1 (Ino(acyl)-P)1 (Man)2. G00146 + Dolichyl phosphate D-mannose <=> G13128 + Dolichyl phosphate (R12350, EC 2.4.1.-). Catalysed by GPI mannosyltransferase 2: Pigv (105997757).
6) (GlcN)1 (Ino(acyl)-P)1 (Man)2 <=> (GlcN)1 (Ino(acyl)-P)1 (Man)2 (EtN)1 (P)1. G13128 + Phosphatidylethanolamine <=> G00148 + 1,2-Diacyl-sn-glycerol (R12351, EC 2.7.-.-). Catalysed by GPI ethanolamine phosphate transferase 1: Pign (105987568).
7) (GlcN)1 (Ino(acyl)-P)1 (Man)2 (EtN)1 (P)1 <=> (GlcN)1 (Ino(acyl)-P)1 (Man)3 (EtN)1 (P)1. Dolichyl phosphate D-mannose + G00148 <=> Dolichyl phosphate + G00149 (R05922, EC 2.4.1.-). Catalysed by GPI mannosyltransferase 3: Pigb (105981097).
8) (GlcN)1 (Ino(acyl)-P)1 (Man)3 (EtN)1 (P)1 <=> (GlcN)1 (Ino(acyl)-P)1 (Man)3 (EtN)2 (P)2. Phosphatidylethanolamine + G00149 <=> 1,2-Diacyl-sn-glycerol + G13044 (R08107, EC 2.7.-.-). Catalysed by GPI ethanolamine phosphate transferase 2/3 subunit F: Pigf (105986852); GPI ethanolamine phosphate transferase 3 subunit O: Pigo (105993407).
9) (GlcN)1 (Ino(acyl)-P)1 (Man)3 (EtN)2 (P)2 <=> (GlcN)1 (Ino(acyl)-P)1 (Man)3 (EtN)3 (P)3. Phosphatidylethanolamine + G13044 <=> 1,2-Diacyl-sn-glycerol + G13152 (R12702, EC 2.7.-.-). Catalysed by GPI ethanolamine phosphate transferase 2/3 subunit F: Pigf; ethanolamine phosphate transferase 2 subunit G: Pigg (105991250).
